# Biosynthesis of amino acids - Carnobacterium inhibens
KEGG pathway caw01230
Organism: Carnobacterium inhibens (Prokaryotes > Bacteria > Bacilli > Carnobacterium)
Derived from the reference map by orthology, which does not show that the pathway is active here.
Class: Pathway map

This map presents a modular architecture of the biosynthesis pathways of twenty amino acids, which may be viewed as consisting of the core part and its extensions. The core part is the KEGG module for conversion of three-carbon compounds from glyceraldehyde-3P to pyruvate, together with the pathways around serine and glycine. This KEGG module is the most conserved one in the KEGG MODULE database and is found in almost all the completely sequenced genomes. The extensions are the pathways containing the reaction modules RM001, RM033, RM032, and RM002 for biosynthesis of branched-chain amino acids (left) and basic amino acids (bottom), and the pathways for biosynthesis of histidine and aromatic amino acids (top right). It is interesting to note that the so-called essential amino acids that cannot be synthesized in human and other organisms generally appear in these extensions. Furthermore, the bottom extension of basic amino acids appears to be most divergent containing multiple pathways for lysine biosynthesis and multiple gene sets for arginine biosynthesis.

## Lysine biosynthesis, acetyl-DAP pathway, aspartate => lysine (module M00525, complete in this genome)
Step 1: L-Aspartate => 4-Phospho-L-aspartate. ATP + L-Aspartate <=> ADP + 4-Phospho-L-aspartate (R00480, EC 2.7.2.4). Catalysed by aspartate kinase: Q783_03500, Q783_07960.
Step 2: 4-Phospho-L-aspartate => L-Aspartate 4-semialdehyde. L-Aspartate 4-semialdehyde + Orthophosphate + NADP+ <=> 4-Phospho-L-aspartate + NADPH + H+ (R02291, EC 1.2.1.11). Catalysed by aspartate-semialdehyde dehydrogenase: Q783_04235.
Step 3: L-Aspartate 4-semialdehyde => (2S,4S)-4-Hydroxy-2,3,4,5-tetrahydrodipicolinate. L-Aspartate 4-semialdehyde + Pyruvate <=> (2S,4S)-4-Hydroxy-2,3,4,5-tetrahydrodipicolinate + H2O (R10147, EC 4.3.3.7). Catalysed by 4-hydroxy-tetrahydrodipicolinate synthase: Q783_04240.
Step 4: (2S,4S)-4-Hydroxy-2,3,4,5-tetrahydrodipicolinate => 2,3,4,5-Tetrahydrodipicolinate. 2,3,4,5-Tetrahydrodipicolinate + NAD+ + H2O <=> (2S,4S)-4-Hydroxy-2,3,4,5-tetrahydrodipicolinate + NADH + H+ (R04198, EC 1.17.1.8). Catalysed by 4-hydroxy-tetrahydrodipicolinate reductase: Q783_04685. Alternatively: 2,3,4,5-Tetrahydrodipicolinate + NADP+ + H2O <=> (2S,4S)-4-Hydroxy-2,3,4,5-tetrahydrodipicolinate + NADPH + H+ (R04199, EC 1.17.1.8). Catalysed by 4-hydroxy-tetrahydrodipicolinate reductase: Q783_04685.
Step 5: 2,3,4,5-Tetrahydrodipicolinate => N-Acetyl-L-2-amino-6-oxopimelate. 2,3,4,5-Tetrahydrodipicolinate + Acetyl-CoA + H2O <=> N-Acetyl-L-2-amino-6-oxopimelate + CoA (R04364, EC 2.3.1.89). Catalysed by tetrahydrodipicolinate N-acetyltransferase: Q783_02715.
Step 6: N-Acetyl-L-2-amino-6-oxopimelate => N6-Acetyl-LL-2,6-diaminoheptanedioate. N6-Acetyl-LL-2,6-diaminoheptanedioate + 2-Oxoglutarate <=> N-Acetyl-L-2-amino-6-oxopimelate + L-Glutamate (R04467, EC 2.6.1.-). Catalysed by aminotransferase: Q783_03470.
Step 7: N6-Acetyl-LL-2,6-diaminoheptanedioate => LL-2,6-Diaminoheptanedioate. N6-Acetyl-LL-2,6-diaminoheptanedioate + H2O <=> Acetate + LL-2,6-Diaminoheptanedioate (R02733, EC 3.5.1.47). Catalysed by N-acetyldiaminopimelate deacetylase: Q783_02720.
Step 8: LL-2,6-Diaminoheptanedioate <=> meso-2,6-Diaminoheptanedioate (R02735, EC 5.1.1.7). Catalysed by diaminopimelate epimerase: Q783_03650.
Step 9: meso-2,6-Diaminoheptanedioate => L-Lysine. meso-2,6-Diaminoheptanedioate <=> L-Lysine + CO2 (R00451, EC 4.1.1.20). Catalysed by diaminopimelate decarboxylase: Q783_04590.

## Glycolysis, core module involving three-carbon compounds (module M00002, complete in this genome)
Step 1: Glycerone phosphate <=> D-Glyceraldehyde 3-phosphate. D-Glyceraldehyde 3-phosphate <=> Glycerone phosphate (R01015, EC 5.3.1.1). Catalysed by triosephosphate isomerase (TIM): Q783_01545.
Step 2: D-Glyceraldehyde 3-phosphate <=> 3-Phospho-D-glyceroyl phosphate. D-Glyceraldehyde 3-phosphate + Orthophosphate + NAD+ <=> 3-Phospho-D-glyceroyl phosphate + NADH + H+ (R01061, EC 1.2.1.12). Catalysed by glyceraldehyde 3-phosphate dehydrogenase (phosphorylating): Q783_01535, Q783_10470.
Step 3: 3-Phospho-D-glyceroyl phosphate <=> 3-Phospho-D-glycerate. ATP + 3-Phospho-D-glycerate <=> ADP + 3-Phospho-D-glyceroyl phosphate (R01512, EC 2.7.2.3). Catalysed by phosphoglycerate kinase: Q783_01540.
Step 4: 3-Phospho-D-glycerate <=> 2-Phospho-D-glycerate. 2-Phospho-D-glycerate <=> 3-Phospho-D-glycerate (R01518, EC 5.4.2.11, 5.4.2.12). Catalysed by 2,3-bisphosphoglycerate-dependent phosphoglycerate mutase: gpmA (Q783_08330); 2,3-bisphosphoglycerate-independent phosphoglycerate mutase: Q783_01550.
Step 5: 2-Phospho-D-glycerate <=> Phosphoenolpyruvate. 2-Phospho-D-glycerate <=> Phosphoenolpyruvate + H2O (R00658, EC 4.2.1.11). Catalysed by enolase 1/2/3: eno (Q783_01555).
Step 6: Phosphoenolpyruvate => Pyruvate. ATP + Pyruvate <=> ADP + Phosphoenolpyruvate (R00200, EC 2.7.1.40). Catalysed by pyruvate kinase: Q783_04565.

## Threonine biosynthesis, aspartate => homoserine => threonine (module M00018, complete in this genome)
Step 1: L-Aspartate => 4-Phospho-L-aspartate. Reaction R00480 (Q783_03500, Q783_07960), as in step 1 of module M00525.
Step 2: 4-Phospho-L-aspartate => L-Aspartate 4-semialdehyde. Reaction R02291 (Q783_04235), as in step 2 of module M00525.
Step 3: L-Aspartate 4-semialdehyde => L-Homoserine. L-Homoserine + NAD+ <=> L-Aspartate 4-semialdehyde + NADH + H+ (R01773, EC 1.1.1.3). Catalysed by homoserine dehydrogenase: Q783_03480. Alternatively: L-Homoserine + NADP+ <=> L-Aspartate 4-semialdehyde + NADPH + H+ (R01775, EC 1.1.1.3). Catalysed by homoserine dehydrogenase: Q783_03480.
Step 4: L-Homoserine => O-Phospho-L-homoserine. ATP + L-Homoserine <=> ADP + O-Phospho-L-homoserine (R01771, EC 2.7.1.39). Catalysed by homoserine kinase: Q783_03490.
Step 5: O-Phospho-L-homoserine => L-Threonine. O-Phospho-L-homoserine + H2O <=> L-Threonine + Orthophosphate (R01466, EC 4.2.3.1). Catalysed by threonine synthase: Q783_03485.

## Ornithine biosynthesis, glutamate => ornithine (module M00028, complete in this genome)
Step 1: L-Glutamate => N-Acetyl-L-glutamate. Acetyl-CoA + L-Glutamate <=> CoA + N-Acetyl-L-glutamate (R00259, EC 2.3.1.1). Catalysed by glutamate N-acetyltransferase / amino-acid N-acetyltransferase: Q783_01625.
Step 2: N-Acetyl-L-glutamate => N-Acetyl-L-glutamate 5-phosphate. ATP + N-Acetyl-L-glutamate <=> ADP + N-Acetyl-L-glutamate 5-phosphate (R02649, EC 2.7.2.8). Catalysed by acetylglutamate kinase: Q783_01630.
Step 3: N-Acetyl-L-glutamate 5-phosphate => N-Acetyl-L-glutamate 5-semialdehyde. N-Acetyl-L-glutamate 5-semialdehyde + Orthophosphate + NADP+ <=> N-Acetyl-L-glutamate 5-phosphate + NADPH + H+ (R03443, EC 1.2.1.38). Catalysed by N-acetyl-gamma-glutamyl-phosphate reductase: Q783_01620.
Step 4: N-Acetyl-L-glutamate 5-semialdehyde => N-Acetylornithine. N-Acetylornithine + 2-Oxoglutarate <=> N-Acetyl-L-glutamate 5-semialdehyde + L-Glutamate (R02283, EC 2.6.1.11). Catalysed by acetylornithine/N-succinyldiaminopimelate aminotransferase: argD (Q783_01635).
Step 5: N-Acetylornithine => L-Ornithine. N-Acetylornithine + L-Glutamate <=> L-Ornithine + N-Acetyl-L-glutamate (R02282, EC 2.3.1.35). Catalysed by glutamate N-acetyltransferase / amino-acid N-acetyltransferase: Q783_01625.

## Proline biosynthesis, glutamate => proline (module M00015, complete in this genome)
Step 1: L-Glutamate => L-Glutamyl 5-phosphate. ATP + L-Glutamate <=> ADP + L-Glutamyl 5-phosphate (R00239, EC 2.7.2.11). Catalysed by glutamate 5-kinase: Q783_00950.
Step 2: L-Glutamyl 5-phosphate => L-Glutamate 5-semialdehyde. L-Glutamate 5-semialdehyde + Orthophosphate + NADP+ <=> L-Glutamyl 5-phosphate + NADPH + H+ (R03313, EC 1.2.1.41). Catalysed by glutamate-5-semialdehyde dehydrogenase: proA (Q783_00945).
Step 3: L-Glutamate 5-semialdehyde => (S)-1-Pyrroline-5-carboxylate. L-Glutamate 5-semialdehyde <=> (S)-1-Pyrroline-5-carboxylate + H2O (R03314). Non-enzymatic.
Step 4: (S)-1-Pyrroline-5-carboxylate => L-Proline. L-Proline + NADP+ <=> (S)-1-Pyrroline-5-carboxylate + NADPH + H+ (R01251, EC 1.5.1.2). Catalysed by pyrroline-5-carboxylate reductase: Q783_00770.

## Arginine biosynthesis, ornithine => arginine (module M00844, complete in this genome)
Step 1: Carbamoyl phosphate + L-Ornithine => L-Citrulline. Carbamoyl phosphate + L-Ornithine <=> Orthophosphate + L-Citrulline (R01398, EC 2.1.3.3). Catalysed by ornithine carbamoyltransferase: Q783_01640, Q783_08980.
Step 2: L-Citrulline + L-Aspartate => N-(L-Arginino)succinate. ATP + L-Citrulline + L-Aspartate <=> AMP + Diphosphate + N-(L-Arginino)succinate (R01954, EC 6.3.4.5). Catalysed by argininosuccinate synthase: Q783_04980.
Step 3: N-(L-Arginino)succinate => L-Arginine + Fumarate. N-(L-Arginino)succinate <=> Fumarate + L-Arginine (R01086, EC 4.3.2.1). Catalysed by argininosuccinate lyase: Q783_04985.

## Cysteine biosynthesis, serine => cysteine (module M00021, complete in this genome)
Step 1: L-Serine => O-Acetyl-L-serine. L-Serine + Acetyl-CoA <=> O-Acetyl-L-serine + CoA (R00586, EC 2.3.1.30). Catalysed by serine O-acetyltransferase: Q783_11185.
Step 2: O-Acetyl-L-serine + Hydrogen sulfide => L-Cysteine. O-Acetyl-L-serine + Hydrogen sulfide <=> L-Cysteine + Acetate (R00897, EC 2.5.1.47). Catalysed by cysteine synthase: Q783_00620, Q783_02430.

## Lysine biosynthesis, succinyl-DAP pathway, aspartate => lysine (module M00016, partly present)
Step 1: L-Aspartate => 4-Phospho-L-aspartate. Reaction R00480 (Q783_03500, Q783_07960), as in step 1 of module M00525.
Step 2: 4-Phospho-L-aspartate => L-Aspartate 4-semialdehyde. Reaction R02291 (Q783_04235), as in step 2 of module M00525.
Step 3: L-Aspartate 4-semialdehyde => (2S,4S)-4-Hydroxy-2,3,4,5-tetrahydrodipicolinate. Reaction R10147 (Q783_04240), as in step 3 of module M00525.
Step 4: (2S,4S)-4-Hydroxy-2,3,4,5-tetrahydrodipicolinate => 2,3,4,5-Tetrahydrodipicolinate. Reaction R04198 (Q783_04685), as in step 4 of module M00525. Alternatively: Reaction R04199 (Q783_04685), as in step 4 of module M00525.
Step 5: 2,3,4,5-Tetrahydrodipicolinate => N-Succinyl-2-L-amino-6-oxoheptanedioate. Reaction R04365. No gene is listed for this step.
Step 6: N-Succinyl-2-L-amino-6-oxoheptanedioate => N-Succinyl-LL-2,6-diaminoheptanedioate. N-Succinyl-LL-2,6-diaminoheptanedioate + 2-Oxoglutarate <=> N-Succinyl-2-L-amino-6-oxoheptanedioate + L-Glutamate (R04475, EC 2.6.1.17). Catalysed by acetylornithine/N-succinyldiaminopimelate aminotransferase: argD.
Step 7: N-Succinyl-LL-2,6-diaminoheptanedioate => LL-2,6-Diaminoheptanedioate. N-Succinyl-LL-2,6-diaminoheptanedioate + H2O <=> Succinate + LL-2,6-Diaminoheptanedioate (R02734, EC 3.5.1.18). Catalysed by succinyl-diaminopimelate desuccinylase: Q783_00555.
Step 8: LL-2,6-Diaminoheptanedioate => meso-2,6-Diaminoheptanedioate. Reaction R02735 (Q783_03650), as in step 8 of module M00525.
Step 9: meso-2,6-Diaminoheptanedioate => L-Lysine. Reaction R00451 (Q783_04590), as in step 9 of module M00525.

## Shikimate pathway, phosphoenolpyruvate + erythrose-4P => chorismate (module M00022, partly present)
Step 1: Phosphoenolpyruvate + D-Erythrose 4-phosphate => 2-Dehydro-3-deoxy-D-arabino-heptonate 7-phosphate. Phosphoenolpyruvate + D-Erythrose 4-phosphate + H2O <=> 2-Dehydro-3-deoxy-D-arabino-heptonate 7-phosphate + Orthophosphate (R01826, EC 2.5.1.54). Catalysed by 3-deoxy-7-phosphoheptulonate synthase: Q783_10375.
Step 2: 2-Dehydro-3-deoxy-D-arabino-heptonate 7-phosphate => 3-Dehydroquinate. 2-Dehydro-3-deoxy-D-arabino-heptonate 7-phosphate <=> 3-Dehydroquinate + Orthophosphate (R03083, EC 4.2.3.4). Catalysed by 3-dehydroquinate synthase: Q783_10380.
Step 3: 3-Dehydroquinate => 3-Dehydroshikimate. 3-Dehydroquinate <=> 3-Dehydroshikimate + H2O (R03084, EC 4.2.1.10). Catalysed by 3-dehydroquinate dehydratase II: Q783_10350.
Step 4: 3-Dehydroshikimate => Shikimate. Reaction R02413. No gene is listed for this step.
Step 5: Shikimate => Shikimate 3-phosphate. ATP + Shikimate <=> ADP + Shikimate 3-phosphate (R02412, EC 2.7.1.71). Catalysed by shikimate kinase: Q783_10355.
Step 6: Shikimate 3-phosphate => 5-O-(1-Carboxyvinyl)-3-phosphoshikimate. Phosphoenolpyruvate + Shikimate 3-phosphate <=> Orthophosphate + 5-O-(1-Carboxyvinyl)-3-phosphoshikimate (R03460, EC 2.5.1.19). Catalysed by 3-phosphoshikimate 1-carboxyvinyltransferase: Q783_10385.
Step 7: 5-O-(1-Carboxyvinyl)-3-phosphoshikimate => Chorismate. 5-O-(1-Carboxyvinyl)-3-phosphoshikimate <=> Chorismate + Orthophosphate (R01714, EC 4.2.3.5). Catalysed by chorismate synthase: Q783_10390.

## Pentose phosphate pathway, non-oxidative phase, fructose-6P => ribose-5P (module M00007, partly present)
Step 1: D-Fructose 6-phosphate + D-Glyceraldehyde 3-phosphate <=> D-Erythrose 4-phosphate + D-Xylulose 5-phosphate (R01067, EC 2.2.1.1). Catalysed by transketolase: Q783_04855.
Step 2: D-Erythrose 4-phosphate + D-Fructose 6-phosphate <=> Sedoheptulose 7-phosphate + D-Glyceraldehyde 3-phosphate. Reaction R08575. No gene is listed for this step.
Step 3: Sedoheptulose 7-phosphate + D-Glyceraldehyde 3-phosphate <=> D-Ribose 5-phosphate + D-Xylulose 5-phosphate (R01641, EC 2.2.1.1). Catalysed by transketolase: Q783_04855.
Step 4: D-Xylulose 5-phosphate <=> D-Ribulose 5-phosphate. D-Ribulose 5-phosphate <=> D-Xylulose 5-phosphate (R01529, EC 5.1.3.1). Catalysed by ribulose-phosphate 3-epimerase: Q783_04410.
Step 5: D-Ribulose 5-phosphate <=> D-Ribose 5-phosphate. D-Ribose 5-phosphate <=> D-Ribulose 5-phosphate (R01056, EC 5.3.1.6). Catalysed by ribose 5-phosphate isomerase A: Q783_08470.

## Cysteine biosynthesis, methionine => cysteine (module M00609, partly present)
Step 1: L-Methionine => S-Adenosyl-L-methionine. Orthophosphate + Diphosphate + S-Adenosyl-L-methionine <=> ATP + L-Methionine + H2O (R00177, EC 2.5.1.6). Catalysed by S-adenosylmethionine synthetase: Q783_02340.
Step 2: S-Adenosyl-L-methionine <=> S-Adenosyl-L-homocysteine (R10404, EC 2.1.1.-). Catalysed by putative AdoMet-dependent methyltransferase: Q783_02440.
Step 3: S-Adenosyl-L-homocysteine => S-Ribosyl-L-homocysteine. S-Adenosyl-L-homocysteine + H2O <=> S-Ribosyl-L-homocysteine + Adenine (R00194, EC 3.2.2.9). Catalysed by adenosylhomocysteine nucleosidase: Q783_03705.
Step 4: S-Ribosyl-L-homocysteine => L-Homocysteine. S-Ribosyl-L-homocysteine <=> (S)-4,5-Dihydroxypentane-2,3-dione + L-Homocysteine (R01291, EC 4.4.1.21). Catalysed by S-ribosylhomocysteine lyase: Q783_03730, Q783_09795.
Step 5: L-Homocysteine => L-Cystathionine. Reaction R10305. No gene is listed for this step.
Step 6: L-Cystathionine => L-Cysteine. Reaction R01001. No gene is listed for this step.

## Serine biosynthesis, glycerate-3P => serine (module M00020, partly present)
Step 1: 3-Phospho-D-glycerate <=> 3-Phosphonooxypyruvate. 3-Phospho-D-glycerate + NAD+ <=> 3-Phosphonooxypyruvate + NADH + H+ (R01513, EC 1.1.1.95). Catalysed by D-3-phosphoglycerate dehydrogenase / 2-oxoglutarate reductase: Q783_01575, Q783_10610.
Step 2: 3-Phosphonooxypyruvate <=> O-Phospho-L-serine. O-Phospho-L-serine + 2-Oxoglutarate <=> 3-Phosphonooxypyruvate + L-Glutamate (R04173, EC 2.6.1.52). Catalysed by phosphoserine aminotransferase: Q783_01570.
Step 3: O-Phospho-L-serine => L-Serine. Reaction R00582. No gene is listed for this step.

## Tyrosine biosynthesis, chorismate => HPP => tyrosine (module M00025, partly present)
Step 1: Chorismate <=> Prephenate (R01715, EC 5.4.99.5). Catalysed by chorismate mutase: Q783_10395.
Step 2: Prephenate => 3-(4-Hydroxyphenyl)pyruvate. Prephenate + NAD+ <=> 3-(4-Hydroxyphenyl)pyruvate + CO2 + NADH + H+ (R01728, EC 1.3.1.12). Catalysed by prephenate dehydrogenase: Q783_10345.
Step 3: 3-(4-Hydroxyphenyl)pyruvate => L-Tyrosine. Reaction R00734. No gene is listed for this step.

## Further reactions
* 3-Methyl-2-oxobutanoic acid <=> L-Valine. L-Valine + 2-Oxoglutarate <=> 3-Methyl-2-oxobutanoic acid + L-Glutamate (R01214, EC 2.6.1.42). Catalysed by branched-chain amino acid aminotransferase: Q783_08840, Q783_11030.
* (S)-3-Methyl-2-oxopentanoic acid <=> L-Isoleucine. L-Isoleucine + 2-Oxoglutarate <=> (S)-3-Methyl-2-oxopentanoic acid + L-Glutamate (R02199, EC 2.6.1.42). Catalysed by branched-chain amino acid aminotransferase: Q783_08840, Q783_11030.
* L-Cystathionine => L-Homocysteine. L-Cystathionine + H2O <=> L-Homocysteine + Ammonia + Pyruvate (R01286, EC 4.4.1.13). Catalysed by cysteine-S-conjugate beta-lyase: Q783_02435; cysteine-S-conjugate beta-lyase: Q783_02170.
* L-2-Amino-6-oxoheptanedioate => meso-2,6-Diaminoheptanedioate. meso-2,6-Diaminoheptanedioate + NADP+ + H2O <=> L-2-Amino-6-oxoheptanedioate + Ammonia + NADPH + H+ (R02755, EC 1.4.1.16). Catalysed by diaminopimelate dehydrogenase: Q783_05605.
* D-Fructose 6-phosphate <=> D-Fructose 1,6-bisphosphate. ATP + D-Fructose 6-phosphate <=> ADP + D-Fructose 1,6-bisphosphate (R00756, EC 2.7.1.11). Catalysed by 6-phosphofructokinase 1: Q783_04560.
* D-Fructose 1,6-bisphosphate <=> D-Glyceraldehyde 3-phosphate. D-Fructose 1,6-bisphosphate <=> Glycerone phosphate + D-Glyceraldehyde 3-phosphate (R01068, EC 4.1.2.13). Catalysed by fructose-bisphosphate aldolase, class I: Q783_09535.
* D-Ribose 5-phosphate => 5-Phospho-alpha-D-ribose 1-diphosphate. ATP + D-Ribose 5-phosphate <=> AMP + 5-Phospho-alpha-D-ribose 1-diphosphate (R01049, EC 2.7.6.1). Catalysed by ribose-phosphate pyrophosphokinase: Q783_00545.
* L-Histidinol phosphate => L-Histidinol. L-Histidinol phosphate + H2O <=> L-Histidinol + Orthophosphate (R03013, EC 3.1.3.15). Catalysed by histidinol-phosphatase (PHP family): Q783_08935.
* Pyruvate => Oxaloacetate. ATP + Pyruvate + HCO3- <=> ADP + Orthophosphate + Oxaloacetate (R00344, EC 6.4.1.1). Catalysed by pyruvate carboxylase: Q783_04155.
* L-Glutamate => L-Glutamine. ATP + L-Glutamate + Ammonia <=> ADP + Orthophosphate + L-Glutamine (R00253, EC 6.3.1.2). Catalysed by glutamine synthetase: Q783_05945, Q783_05955.
* Glycine <=> L-Serine. 5,10-Methylenetetrahydrofolate + Glycine + H2O <=> Tetrahydrofolate + L-Serine (R00945, EC 2.1.2.1). Catalysed by glycine hydroxymethyltransferase: Q783_07805.
* (S)-1-Pyrroline-5-carboxylate => L-Proline. L-Proline + NAD+ <=> (S)-1-Pyrroline-5-carboxylate + NADH + H+ (R01248, EC 1.5.1.2). Catalysed by pyrroline-5-carboxylate reductase: Q783_00770.
* O-Phospho-L-serine => L-Cysteine. O-Phospho-L-serine + Hydrogen sulfide <=> L-Cysteine + Orthophosphate (R07274, EC 2.5.1.47). Catalysed by cysteine synthase: Q783_00620, Q783_02430.
* L-Leucine <=> 4-Methyl-2-oxopentanoate. L-Leucine + 2-Oxoglutarate <=> 4-Methyl-2-oxopentanoate + L-Glutamate (R01090, EC 2.6.1.42). Catalysed by branched-chain amino acid aminotransferase: Q783_08840, Q783_11030.

## Modules complete in this genome
* Lysine biosynthesis, DAP dehydrogenase pathway, aspartate => lysine (M00526)
* Cysteine biosynthesis, serine => cysteine (M00021)
* Ornithine biosynthesis, glutamate => ornithine (M00028)
* Glycolysis, core module involving three-carbon compounds (M00002)
* PRPP biosynthesis, ribose-5P => PRPP (M00005)
* Lysine biosynthesis, acetyl-DAP pathway, aspartate => lysine (M00525)
* Proline biosynthesis, glutamate => proline (M00015)
* Threonine biosynthesis, aspartate => homoserine => threonine (M00018)
* Arginine biosynthesis, ornithine => arginine (M00844)
